213810.4 (emmamglass/ProbioticsAndWomensHealth), a genome-scale metabolic model of Ruminococcus champanellensis 18P13 = JCM 17042: subsystems with one or two reactions
The model file names no subsystems; reactions are grouped by the subsystem or pathway that their identifiers have in BiGG, VMH, KEGG or MetaCyc, so a group may be only a fragment of its pathway.
Gene identifiers with a prefix, such as kphy:AOZ06_32105, appear to be sequence matches in KEGG and can belong to other species.

1. R09259
   3,5,7,9,11,13,15-Heptaoxo-hexadecanoyl-[acp] ⇌ 7,9,12-Octaketide intermediate 1  (cytosol)
   Genes: kphy:AOZ06_32105
Subsystem: Biosynthesis of type II polyketide backbone

1. rxn07573, EC 1.1.1.-
   3-Oxostearoyl-CoA + NADPH + H+ ⇌ 3-Hydroxystearoyl-CoA + NADP  (cytosol)
   Genes: rch:RUM_00720 or rch:RUM_12670 or rch:RUM_02100 or drc:G0Q07_19920 or rch:RUM_23570 or rch:RUM_07230
Subsystem: Biosynthesis of unsaturated fatty acids

1. Phosphoenolpyruvate:glycerone phosphotransferase, EC 2.7.1.121
   Phosphoenolpyruvate + Glycerone → Pyruvate + Glycerone-phosphate  (cytosol)
   Genes: lse:F1C12_01535 or amyc:CU254_31160 or fsl:EJO69_10000
Subsystem: glycerol degradation V

1. Acrylamidase, EC 3.5.1.4
   Acrylamide + H2O → Acrylate + NH3  (cytosol)
   Genes: lagg:B0E33_10030
Subsystem: Styrene degradation

1. Indole Acetamide Hydrolase, EC 3.5.1.4
   Indole-3-acetamide + H2O → Indoleacetate + NH3  (cytosol)
   Genes: lagg:B0E33_10030 or ruk:A4V00_09260
2. Acetyl-CoA:aralkylamine N-acetyltransferase, EC 2.3.1.87
   Serotonin + Acetyl-CoA → N-Acetylserotonin + CoA + H+  (cytosol)
   Genes: mpy:Mpsy_1118 or dto:TOL2_C19160
Subsystem: Tryptophan metabolism

1. N-Acetyl-D-galactosaminyl-(N-acetylneuraminyl)-D-galactosyl-D- glucosylceramide N-acetylhexosaminohydrolase, EC 3.2.1.52
   GM2 + H2O ⇌ N-Acetyl-beta-D-galactosamine + GM3  (cytosol)
   Genes: pmuc:ING2E5A_2261 or ark:D6B99_12610
Subsystem: Glycosphingolipid biosynthesis - ganglio series

1. Isocitrate Dehydrogenase (Nadp+), EC 1.1.1.42
   NADP + Isocitrate → NADPH + CO2 + 2-Oxoglutarate  (cytosol)
   Genes: rch:RUM_21030
2. S-adenosylmethioninamine:cadaverine 3-aminopropyltransferase, EC 2.5.1.16
   Cadaverine + S-Adenosylmethioninamine ⇌ Aminopropylcadaverine + H+ + 5-Methylthioadenosine  (cytosol)
   Genes: rch:RUM_16840
Subsystem: Glutathione metabolism

1. CDP-1L-myo-inositol:1L-myo-inositol 1-phosphate myo-inositolphosphotransferase, EC 2.7.8.34
   Inositol 3-phosphate + 5'-O-{[({[(1R,2S,3R,4R,5S,6S)-2,3,4,5,6-pentahydroxycyclohexyl]oxy}phosphinato)oxy]phosphinato}cytidine → (1R,2S,3R,4R,5S,6S)-2,3,4,5,6-pentahydroxycyclohexyl (1S,2R,3S,4S,5R,6R)-2,3,4,6-tetrahydroxy-5-(phosphonatooxy)cyclohexyl phosphate + CMP + H+  (cytosol)
   Genes: tna:CTN_1075
Subsystem: Inositol phosphate metabolism

1. (R)-Prunasin beta-D-glucohydrolase, EC 3.2.1.118
   H2O + (R)-Prunasin ⇌ Mandelonitrile + ALPHA-D-GLUCOSE  (cytosol)
   Genes: now:GBF35_11770 or rch:RUM_19200 or pfla:Pflav_048140 or rch:RUM_10120
2. amygdalin beta-glucosidase, EC 3.2.1.117
   (R)-Prunasin + ALPHA-D-GLUCOSE ⇌ (R)-Amygdalin + H2O  (cytosol)
   Genes: now:GBF35_11770 or rch:RUM_19200 or pfla:Pflav_048140 or rch:RUM_10120
Subsystem: Cyanoamino acid metabolism

1. Beta-D-Glucosyl-2-Coumarinate Glucohydrolase, EC 3.2.1.21
   beta-D-Glucosyl-2-coumarinate + H2O ⇌ beta-D-Glucose + 2-Coumarinate  (cytosol)
   Genes: now:GBF35_11770 or rch:RUM_19200 or pfla:Pflav_048140 or rch:RUM_10120
Subsystem: Phenylpropanoid biosynthesis

1. ATP:molybdopterin adenylyltransferase, EC 2.7.7.75
   Molybdopterin + ATP ⇌ 5'-O-{[({[(5aR,8R,9aR)-2-amino-4-oxo-6-sulfanyl-7-sulfido-3,5,5a,8,9a,10-hexahydro-4H-pyrano[3,2-g]pteridin-8-yl]methoxy}phosphinato)oxy]phosphinato}adenosine + PPi  (cytosol)
   Genes: rpne:NCTC8284_03738
2. Adenylyl-Molybdopterin:Molybdate Molybdate Transferase (Amp-Forming), EC 2.10.1.1
   Molybdate + 5'-O-{[({[(5aR,8R,9aR)-2-amino-4-oxo-6-sulfanyl-7-sulfido-3,5,5a,8,9a,10-hexahydro-4H-pyrano[3,2-g]pteridin-8-yl]methoxy}phosphinato)oxy]phosphinato}adenosine + H+ ⇌ Mo-molybdopterin + H2O + AMP  (cytosol)
   Genes: aai:AARI_04680 or iva:Isova_2221
Subsystem: molybdenum cofactor biosynthesis

1. 3-(4-Hydroxyphenyl)pyruvate keto-enol-isomerase, EC 5.3.2.1
   p-hydroxyphenylpyruvate → 4-Hydroxy-enol-phenylpyruvate  (cytosol)
   Genes: mdn:JT25_012665 or dalk:DSCA_43460
2. 3,4-Dihydroxyphenylglycolaldehyde Reductase, EC 1.1.1.1
   3,4-Dihydroxymandelaldehyde + NADH + H+ ⇌ 3,4-Dihydroxyphenylethyleneglycol + NAD  (cytosol)
   Genes: gao:A2G06_10135 or rch:RUM_00890
Subsystem: Tyrosine metabolism

1. 4-amino-5-aminomethyl-2-methylpyrimidine aminohydrolase, EC 3.5.99.2
   NH3 + Toxopyrimidine → (4-amino-2-methylpyrimidin-5-yl)methanaminium + H2O + H+  (cytosol)
   Genes: rch:RUM_01540
Subsystem: base-degraded thiamine salvage

1. Propionate--Coa Ligase, EC 6.2.1.1, 6.2.1.17
   ATP + CoA + Propionate → PPi + AMP + H+ + Propionyl-CoA  (cytosol)
   Genes: rch:RUM_13160 or rch:RUM_09930
Subsystem: beta-alanine biosynthesis II

1. N-cyclohexylformamide hydro-lyase, EC 4.2.1.103
   N-Cyclohexylformamide + H+ ⇌ Cyclohexyl isocyanide + H2O  (cytosol)
   Genes: pft:JBW_03146
2. epsilon-Caprolactone lactonohydrolase, EC 3.1.1.-, 3.1.1.17
   2-Oxepanone + H2O → 6-Hydroxyhexanoate + H+  (cytosol)
   Genes: lmoi:VV02_16325
Subsystem: Caprolactam degradation

1. Transketolase, Putative, EC 2.2.1.1
   D-fructose-6-phosphate + Glyceraldehyde3-phosphate ⇌ D-Xylulose5-phosphate + D-Erythrose4-phosphate  (cytosol)
   Genes: rch:RUM_08970 or rch:RUM_08980
2. Sedoheptulose 1,7-Bisphosphate D-Glyceraldehyde-3-Phosphate-Lyase, EC 4.1.2.-, 4.1.2.13
   Glycerone-phosphate + D-Erythrose4-phosphate ⇌ Sedoheptulose 1,7-bisphosphate  (cytosol)
   Genes: rch:RUM_09960
Subsystem: Carbon fixation in photosynthetic organisms

1. GDPmannose:dolichyl-phosphate O-beta-D-mannosyltransferase, EC 2.4.1.83
   Dolichyl phosphate + H+ + GDP-mannose ⇌ Dolichyl phosphate D-mannose + GDP  (cytosol)
   Genes: mag:amb1082 or dalk:DSCA_11400
Subsystem: N-Glycan biosynthesis

1. Udp-2,3-Bis(3-Hydroxytetradecanoyl)Glucosamine:2,3-Bis-(3-Hydroxytetradecanoyl)-Alpha-D-Glucosaminyl-1-Phosphate 2,3-Bis(3-Hydroxytetradecanoyl)-Glucosaminyltransferase, EC 2.4.1.182
   UDP-2,3-bis(3-hydroxytetradecanoyl)glucosamine + Lipid X ⇌ Lipid A disaccharide + UDP  (cytosol)
   Genes: bacc:BRDCF_p905
2. Endotoxin Synthesis (myristoyl transferase), EC 2.3.1.-
   kdo2-lipid a + ACP ⇌ Lauroyl-KDO2-lipid IV(A) + Myristoyl-ACP  (cytosol)
   Genes: btrh:F543_17070
Subsystem: Lipopolysaccharide biosynthesis

1. Glu-Trna(Gln):L-Glutamine Amido-Ligase(Adp-Forming), EC 6.3.5.7
   Glu-tRNA(Gln) + H2O + ATP + L-Glutamine ⇌ Gln-tRNA(Gln) + ADP + Phosphate + L-Glutamate + H+  (cytosol)
   Genes: rch:RUM_23870 or rch:RUM_23850 or rch:RUM_23860
2. Asp-tRNA(Asn):L-glutamine amido-ligase (ADP-forming), EC 6.3.5.6
   Asn-tRNA(Asn) + ADP + Phosphate + L-Glutamate + 2 H+ ⇌ Asp-tRNA(Asn) + H2O + ATP + L-Glutamine  (cytosol)
   Genes: rch:RUM_23870 or rch:RUM_23850 or rch:RUM_23860
Subsystem: Aminoacyl-tRNA biosynthesis

1. 3-Ketolactose Hydrolase, EC 3.2.1.23
   3-Ketolactose + H2O ⇌ 3-Keto-beta-D-galactose + beta-D-Glucose  (cytosol)
   Genes: lrs:PX52LOC_03356 or marf:CJ739_723
Subsystem: lactose degradation II

1. Probable Enoyl-Coa Hydratase/Isomerase, EC 4.2.1.-, 4.2.1.17, 4.2.1.55
   Crotonyl-CoA + H2O ⇌ (S)-3-Hydroxybutyryl-CoA  (cytosol)
   Genes: pir:VN12_13235 or rch:RUM_21950 or rch:RUM_21980
2. primary_alcohol:NAD+ oxidoreductase, EC 1.1.1.1, 1.1.1.71
   1-Alcohol + NAD ⇌ RCHO + NADH + H+  (cytosol)
   Genes: gao:A2G06_10135 or rch:RUM_00890
Subsystem: Fatty Acid Degradation

1. 4-isopropenyl-7-methyloxepan-2-one lactonohydrolase, EC 3.1.1.83
   (4S,7R)-4-Isopropenyl-7-methyl-2-oxo-oxepanone + H2O → (3S)-6-Hydroxy-3-isopropenyl-heptanoate + H+  (cytosol)
   Genes: lmoi:VV02_16325
Subsystem: Limonene and pinene degradation

1. Biotin:CoA ligase (AMP-forming), EC 6.2.1.11, 6.3.4.10, 6.3.4.11
   BIOT + ATP → Biotinyl-5-AMP + PPi  (cytosol)
   Genes: wci:WS105_0555 or rch:RUM_19500
2. Biotinyl-5'-AMP:apo-[carboxylase] ligase (AMP-forming), EC 6.3.4.10, 6.3.4.11, 6.3.4.15
   Apo-[carboxylase] + Biotinyl-5-AMP ⇌ AMP + 2 H+ + Holo-[carboxylase]  (cytosol)
   Genes: wci:WS105_0555 or rch:RUM_19500
Subsystem: Biotin metabolism

1. Estrone 3-sulfate sulfohydrolase, EC 3.1.6.1, 3.1.6.2
   Estrone 3-sulfate + H2O → Estrone + Sulfate + H+  (cytosol)
   Genes: vir:X953_15095
Subsystem: Steroid hormone biosynthesis

1. 1-deoxy-1-imino-D-erythrose 4-phosphate synthase, EC 2.2.1.1
   Aminofructose 6-phosphate + ribose-5-phosphate ⇌ Iminoerythrose 4-phosphate + Sedoheptulose7-phosphate  (cytosol)
   Genes: rch:RUM_08970 or rch:RUM_08980
Subsystem: Biosynthesis of ansamycins

1. cis-3-Chloro-2-propene-1-ol:NAD+ oxidoreductase, EC 1.1.1.1
   cis-3-Chloro-2-propene-1-ol + NAD ⇌ cis-3-Chloroallyl aldehyde + NADH + H+  (cytosol)
   Genes: gao:A2G06_10135 or rch:RUM_00890
2. Reduced Ferredoxin:Acetylene Oxidoreductase (Atp-Hydrolysing), EC 1.18.6.1
   Ethyne + H2O + ATP + H+ + Reducedferredoxin ⇌ Ethylene + ADP + Phosphate + Oxidizedferredoxin  (cytosol)
   Genes: mvn:Mevan_1152
Subsystem: Chloroalkane and chloroalkene degradation

1. Alcohol:Nad+ Oxidoreductase, EC 1.1.1.1
   (2-Naphthyl)methanol + NAD ⇌ 2-Naphthaldehyde + NADH + H+  (cytosol)
   Genes: gao:A2G06_10135 or rch:RUM_00890
2. 1-Hydroxymethylnaphthalene:Nad+ Oxidoreductase, EC 1.1.1.1
   1-Naphthalenemethanol + NAD ⇌ 1-Naphthaldehyde + NADH + H+  (cytosol)
   Genes: gao:A2G06_10135 or rch:RUM_00890
Subsystem: Naphthalene degradation

1. 3-Aminopropanoate:2-oxoglutarate aminotransferase, EC 2.6.1.19, 2.6.1.55
   2-Oxoglutarate + beta-Alanine ⇌ 3-Oxopropanoate + L-Glutamate  (cytosol)
   Genes: rch:RUM_00520
Subsystem: beta-Alanine metabolism

1. (S)-3-Hydroxybutanoyl-CoA:NADP+ oxidoreductase, EC 1.1.1.157, 1.1.1.36
   3-Hydroxybutanoyl-CoA + NADP ⇌ Acetoacetyl-CoA + NADPH + H+  (cytosol)
   Genes: rch:RUM_21990
Subsystem: acetyl-CoA fermentation to butanoate II

1. O3-Acetyl-L-serine acetate-lyase (adding hydrogen sulfide), EC 2.5.1.47
   Selenide + O-Acetyl-L-serine ⇌ Selenocysteine + Acetate  (cytosol)
   Genes: rch:RUM_21220 or rch:RUM_08320
Subsystem: superpathway of seleno-compound metabolism

1. rxn11510, EC 2.7.1.-, 2.7.1.218
   fructoselysine + ATP ⇌ Fructoselysine 6-phosphate + ADP + H+  (cytosol)
   Genes: rch:RUM_11890
Subsystem: fructoselysine and psicoselysine degradation

1. S-Methyl-5'-Thioadenosine Amidohydrolase, EC 3.5.4.31
   H2O + H+ + 5-Methylthioadenosine ⇌ 5'-Deoxy-5'-methylthioinosine + NH3  (cytosol)
   Genes: gba:J421_2593
Subsystem: S-methyl-5'-thioadenosine degradation III

1. Propanoyl-Coa:(2S)-Methylmalonyl-Coa Malonyltransferase (Cyclizing), EC 2.3.1.94
   6 Methylmalonyl-CoA + 6 NADPH + 12 H+ + Propionyl-CoA → 6-Deoxyerythronolide B + H2O + 6 NADP + 7 CoA + 6 CO2  (cytosol)
   Genes: sen:SACE_0721
Subsystem: Biosynthesis of 12-, 14- and 16-membered macrolides

1. rxn41427_c, EC 2.8.1.m
   3 H+ + H2S + L-Aspartate4-semialdehyde + 2 Reduced-ferredoxins ⇌ H2O + Homocysteine + 2 Oxidized-ferredoxins  (cytosol)
Subsystem: L-methionine biosynthesis IV (archaea)

1. Acyl-Coa:Sn-Glycerol-3-Phosphate 1-O-Acyltransferase, EC 2.3.1.15
   Glycerol-3-phosphate + strcoa ⇌ CoA + 1-octadecanoyl-sn-glycerol 3-phosphate  (cytosol)
Subsystem: superpathway of phospholipid biosynthesis I (bacteria)

1. L-Aspartate-4-Semialdehyde Hydro-Lyase (Adding Pyruvate And Cyclizing), EC 4.2.1.52
   Pyruvate + L-Aspartate4-semialdehyde → Dihydrodipicolinate + 2 H2O + H+  (cytosol)
Subsystem: L-lysine biosynthesis I

1. rxn45616_c, EC 1.2.7.10
   Oxalate + 2 Oxidized-ferredoxins ⇌ 2 CO2 + 2 Reduced-ferredoxins  (cytosol)
Subsystem: oxalate degradation I

1. RXN-9458.ce
   2 Fe2+ [extracellular] ⇌ 2 Fe2+ [cytosol]
Subsystem: iron reduction and absorption

1. D-glucose transport in via proton symport
   D-Glucose [extracellular] + H+ [extracellular] ⇌ D-Glucose [cytosol] + H+ [cytosol]
Subsystem: 1,3-propanediol biosynthesis (engineered)

1. NITROGENASE-RXN, EC 1.18.6.1
   16 H2O + 16 ATP + N2 + 8 Reduced-ferredoxins ⇌ 16 ADP + 16 Phosphate + 2 NH3 + 6 H+ + H2 + 8 Oxidized-ferredoxins  (cytosol)
Subsystem: nitrogen fixation I (ferredoxin)

1. L-aspartate transport via diffusion (extracellular to periplasm)
   L-Aspartate [extracellular] ⇌ L-Aspartate [cytosol]
Subsystem: C4 photosynthetic carbon assimilation cycle, NAD-ME type